Lactobacillus plantarum strain DSM 20246 (Tjmoutinho/Lactobacillus): genome-scale metabolic model of Lactiplantibacillus plantarum
File 1590.346.xml in the GitHub repository Tjmoutinho/Lactobacillus.

The model has 1110 reactions, 1153 metabolites and 658 genes. Metabolites by compartment: cytosol 1051, extracellular 102.
The model file names no subsystems; reactions are grouped by the subsystem or pathway that their identifiers have in BiGG, VMH, KEGG or MetaCyc, so a group may be only a fragment of its pathway.

Subsystems (reactions, genes):
- Reactions with no subsystem: 280, 242
- Transport: 107, 112
- Exchange and demand reactions: 103, 0
- Purine metabolism: 46, 44
- Pyrimidine metabolism: 42, 43
- Glycolysis / Gluconeogenesis: 22, 42
- Arginine and proline metabolism: 21, 18
- Glycine, serine and threonine metabolism: 21, 28
- Fatty acid biosynthesis: 18, 5
- Cysteine and methionine metabolism: 17, 18
- Porphyrin and chlorophyll metabolism: 17, 4
- Galactose metabolism: 16, 18
- Phenylalanine, tyrosine and tryptophan biosynthesis: 16, 15
- Pentose phosphate pathway: 16, 21
- Histidine metabolism: 15, 15
- Amino sugar and nucleotide sugar metabolism: 15, 16
- Alanine, aspartate and glutamate metabolism: 14, 20
- Pentose and glucuronate interconversions: 12, 17
- Pantothenate and CoA biosynthesis: 11, 8
- One carbon pool by folate: 11, 7
- Folate biosynthesis: 10, 8
- Glycerophospholipid metabolism: 10, 10
- Terpenoid backbone biosynthesis: 9, 12
- Pyruvate metabolism: 9, 18
- Fructose and mannose metabolism: 9, 11
- Starch and sucrose metabolism: 8, 13
- Propanoate metabolism: 8, 13
- Riboflavin metabolism: 8, 6
- Thiamine metabolism: 8, 7
- Glyoxylate and dicarboxylate metabolism: 8, 7
- Nicotinate and nicotinamide metabolism: 8, 9
- Peptidoglycan biosynthesis: 7, 5
- Lysine biosynthesis: 7, 4
- Vitamin B6 metabolism: 7, 4
- Naphthalene degradation: 7, 6
- Ubiquinone and other terpenoid-quinone biosynthesis: 7, 8
- Primary bile acid biosynthesis: 6, 5
- Anthocyanin biosynthesis: 6, 1
- Glutathione metabolism: 5, 5
- Sphingolipid metabolism: 4, 3
- beta-Alanine metabolism: 4, 4
- Atrazine degradation: 4, 3
- Steroid biosynthesis: 4, 1
- Retinol metabolism: 4, 6
- Carbon fixation in photosynthetic organisms: 4, 7
- Glycerolipid metabolism: 4, 9
- Methane metabolism: 3, 5
- Phenylalanine metabolism: 3, 4
- Phosphonate and phosphinate metabolism: 3, 3
- Taurine and hypotaurine metabolism: 3, 5
- Geraniol degradation: 3, 1
- Lysine degradation: 3, 2
- Aminobenzoate degradation: 3, 2
- Valine, leucine and isoleucine degradation: 3, 1
- superpathway of chorismate metabolism: 3, 2
- Streptomycin biosynthesis: 3, 4
- Drug metabolism - cytochrome P450: 3, 5
- Tryptophan metabolism: 3, 2
- D-Glutamine and D-glutamate metabolism: 3, 3
- Limonene and pinene degradation: 2, 1
- Inositol phosphate metabolism: 2, 1
- Arachidonic acid metabolism: 2, 1
- Ether lipid metabolism: 2, 1
- Polycyclic aromatic hydrocarbon degradation: 2, 1
- Chloroalkane and chloroalkene degradation: 2, 5
- Fatty Acid Degradation: 2, 5
- D-Alanine metabolism: 2, 2
- Carotenoid biosynthesis: 2, 2
- Glycosphingolipid biosynthesis - ganglio series: 2, 2
- Benzoate degradation: 2, 1
- Zeatin biosynthesis: 2, 1
- Drug metabolism - other enzymes: 2, 2
- Tyrosine metabolism: 2, 10
- Biosynthesis of siderophore group nonribosomal peptides: 1, 1
- S-adenosyl-L-methionine cycle I: 1, 1
- superpathway of purines degradation in plants: 1, 1
- homospermidine biosynthesis: 1, 1
- (aminomethyl)phosphonate degradation: 1, 1
- Tropane, piperidine and pyridine alkaloid biosynthesis: 1, 1
- 2-deoxy-D-glucose 6-phosphate degradation: 1, 1
- pyruvate fermentation to opines: 1, 1
- L-proline biosynthesis II (from arginine): 1, 3
- poly(ribitol phosphate) wall teichoic acid biosynthesis I (B. subtilis): 1, 1
- fructan biosynthesis: 1, 2
- glycerol degradation I: 1, 5
- citrate lyase activation: 1, 1
- Clavulanic acid biosynthesis: 1, 2
- Synthesis and degradation of ketone bodies: 1, 1
- Lipoic acid metabolism: 1, 2
- succinoglycan biosynthesis: 1, 3
- Flavone and flavonol biosynthesis: 1, 2
- Butanoate metabolism: 1, 1
- rubber biosynthesis: 1, 1
- Nitrogen metabolism: 1, 1
- sophoraflavanone G biosynthesis: 1, 1
- galactitol degradation: 1, 1
- glycerol degradation V: 1, 6
- heterolactic fermentation: 1, 2
- ATP biosynthesis: 1, 4
- Citrate cycle (TCA cycle): 1, 1
- Lipopolysaccharide biosynthesis: 1, 1
- superpathway of methylglyoxal degradation: 1, 2
- aerobic respiration I (cytochrome c): 1, 1
- dibenzothiophene desulfurization: 1, 3
- lactose degradation II: 1, 1
- Cyanoamino acid metabolism: 1, 1
- ophiobolin F biosynthesis: 1, 3
- Metabolism of xenobiotics by cytochrome P450: 1, 5
- Ascorbate and aldarate metabolism: 1, 1
- L-methionine salvage from L-homocysteine: 1, 1
- L-lysine biosynthesis V: 1, 1
- Sesquiterpenoid and triterpenoid biosynthesis: 1, 1
- Styrene degradation: 1, 1
- C5-Branched dibasic acid metabolism: 1, 1
- sedoheptulose bisphosphate bypass: 1, 3
- pentose phosphate pathway (oxidative branch) I: 1, 1
- superpathway of pentose and pentitol degradation: 1, 2
- L-isoleucine degradation I: 1, 0
- superpathway of ergosterol biosynthesis I: 1, 0
- enterobacterial common antigen biosynthesis: 1, 0
- L-leucine degradation I: 1, 0

Biomass reaction GramPositiveBiomass auto biomass: 41.2914 ATP + 0.00793966 NAD + 0.00793966 NADP + 0.00793966 CoA + 0.00793966 FAD + 0.00793966 Pyridoxal phosphate + 0.00793966 S-Adenosyl-L-methionine + 0.261005 L-Glutamate + 0.00793966 Heme + 0.00793966 Mn2+ + 0.409331 Glycine + 0.00793966 Zn2+ + 0.267561 L-Alanine + 0.0424026 GTP + 0.323695 L-Lysine + 0.148326 L-Aspartate + 0.00793966 GSH + 0.00793966 Sulfate + 0.193398 L-Arginine + 0.0261242 CTP + 0.261005 L-Glutamine + 0.216753 L-Serine + 0.00793966 TPP + 0.00793966 Cu2+ + 0.113498 L-Methionine + 0.0282247 UTP + 0.00793966 Ca2+ + 0.0544956 L-Tryptophan + 0.176189 L-Phenylalanine + 41.257 H+ + 0.11104 L-Tyrosine + 0.056954 L-Cysteine + 0.00793966 Tetrahydrofolate + 0.00793966 Cl- + 0.34746 L-Leucine + 0.0149398 dATP + 0.00793966 Putrescine + 0.0819482 L-Histidine + 0.161028 L-Proline + 0.148326 L-Asparagine + 0.00793966 Co2+ + 0.307716 L-Valine + 0.186842 L-Threonine + 0.00793966 Calomide + 0.00793966 10-Formyltetrahydrofolate + 0.00793966 K+ + 0.00793966 Riboflavin + 0.0119352 dGTP + 0.00793966 Mg + 0.00793966 Spermidine + 0.270429 L-Isoleucine + 0.00793966 5-Methyltetrahydrofolate + 0.0119352 dCTP + 0.0149398 TTP + 0.00793966 Siroheme + 0.00180606 Bactoprenyl diphosphate + 0.00793966 Fe2+ + 0.00793966 fe3 + 0.00180606 tcam + 0.00793966 ACP + 0.00793966 2-Demethylmenaquinone 8 + 0.00793966 Menaquinone 8 + 0.00858713 phosphatidylethanolamine dioctadecanoyl + 0.00858713 Phosphatidylglycerol dioctadecanoyl + 0.00793966 Ubiquinone-8 + 0.00180606 Peptidoglycan polymer (n subunits) + 0.00180606 glycerol teichoic acid (n=45), linked, unsubstituted + 0.00180606 glycerol teichoic acid (n=45), linked, D-ala substituted + 0.00180606 glycerol teichoic acid (n=45), linked, glucose substituted + 0.00858713 Diisoheptadecanoylphosphatidylethanolamine + 0.00858713 Dianteisoheptadecanoylphosphatidylethanolamine + 0.00858713 Diisoheptadecanoylphosphatidylglycerol + 0.00858713 Dianteisoheptadecanoylphosphatidylglycerol + 0.00180606 Stearoyllipoteichoic acid (n=24), linked, unsubstituted + 0.00180606 Isoheptadecanoyllipoteichoic acid (n=24), linked, unsubstituted + 0.00180606 Anteisoheptadecanoyllipoteichoic acid (n=24), linked, unsubstituted + 0.00180606 Stearoyllipoteichoic acid (n=24), linked, glucose substituted + 0.00180606 Isoheptadecanoyllipoteichoic acid (n=24), linked, glucose substituted + 0.00180606 Anteisoheptadecanoyllipoteichoic acid (n=24), linked, glucose substituted + 0.00180606 Stearoyllipoteichoic acid (n=24), linked, N-acetyl-D-glucosamine + 0.00180606 Isoheptadecanoyllipoteichoic acid (n=24), linked, N-acetyl-D-glucosamine + 0.00180606 Anteisoheptadecanoyllipoteichoic acid (n=24), linked, N-acetyl-D-glucosamine + 0.00180606 Stearoyllipoteichoic acid (n=24), linked, D-alanine substituted + 0.00180606 Isoheptadecanoyllipoteichoic acid (n=24), linked, D-alanine substituted + 0.00180606 Anteisoheptadecanoyllipoteichoic acid (n=24), linked, D-alanine substituted + 0.00858713 Stearoylcardiolipin (B. subtilis) + 0.00858713 Isoheptadecanoylcardiolipin (B. subtilis) + 0.00858713 Anteisoheptadecanoylcardiolipin (B. subtilis) + Protein biosynthesis + DNA replication + RNA transcription => 45.354 H2O + 41.257 ADP + 41.2491 Phosphate + 0.184896 PPi + 0.00793966 Dimethylbenzimidazole + 0.00793966 Cobinamide + Biomass + 0.00793966 apo-ACP + 0.00722423 Peptidoglycan polymer (n-1 subunits)